# Homologous recombination - Pseudoalteromonas sp. LC2018020214
KEGG pathway pslc03440
Organism: Pseudoalteromonas sp. LC2018020214 (Prokaryotes > Bacteria > other Gammaproteobacteria > Pseudoalteromonas)
The steps and any description are KEGG's general ones. This genome's genes are matched to them by orthology.
Class: Genetic Information Processing > Replication and repair

Homologous recombination (HR) is essential for the accurate repair of DNA double-strand breaks (DSBs), potentially lethal lesions. HR takes place in the late S-G2 phase of the cell cycle and involves the generation of a single-stranded region of DNA, followed by strand invasion, formation of a Holliday junction, DNA synthesis using the intact strand as a template, branch migration and resolution. It is investigated that RecA/Rad51 family proteins play a central role. The breast cancer susceptibility protein Brca2 and the RecQ helicase BLM (Bloom syndrome mutated) are tumor suppressors that maintain genome integrity, at least in part, through HR.

## Genes
recJ (JG479_13650): (GenBank) single-stranded-DNA-specific exonuclease RecJ [K07462; EC 3.1.-.-]
ssb (JG479_02005): (GenBank) single-stranded DNA-binding protein [K03111]
recF (JG479_00015): (GenBank) DNA replication/repair protein RecF [K03629]
recO (JG479_04225): (GenBank) DNA repair protein RecO [K03584]
recR (JG479_09910): (GenBank) recombination protein RecR [K06187]
recA (JG479_12370): (GenBank) recombinase RecA [K03553]
polA (JG479_01590): (GenBank) DNA polymerase I [K02335; EC 2.7.7.7]
ruvA (JG479_06060): (GenBank) Holliday junction branch migration protein RuvA [K03550]
ruvB (JG479_06065): (GenBank) Holliday junction branch migration DNA helicase RuvB [K03551; EC 5.6.2.4]
ruvC (JG479_06055): (GenBank) crossover junction endodeoxyribonuclease RuvC [K01159; EC 3.1.21.10]
recG (JG479_00935): (GenBank) ATP-dependent DNA helicase RecG [K03655; EC 5.6.2.4]
recB (JG479_06210): (GenBank) exodeoxyribonuclease V subunit beta [K03582; EC 3.1.11.5]
recC (JG479_06205): (GenBank) exodeoxyribonuclease V subunit gamma [K03583; EC 3.1.11.5]
recD (JG479_06215): (GenBank) exodeoxyribonuclease V subunit alpha [K03581; EC 3.1.11.5]
dnaE (JG479_05310): (GenBank) DNA polymerase III subunit alpha [K02337; EC 2.7.7.7]
dnaN (JG479_00010): (GenBank) DNA polymerase III subunit beta [K02338; EC 2.7.7.7]
dnaX (JG479_09920): (GenBank) DNA polymerase III subunit gamma/tau [K02343; EC 2.7.7.7]
holA (JG479_10925): (GenBank) DNA polymerase III subunit delta [K02340; EC 2.7.7.7]
JG479_06485: DNA polymerase III subunit delta' [K02341; EC 2.7.7.7]
JG479_05415: VRR-NUC domain-containing protein [K02342; EC 2.7.7.7]
JG479_07505: 3'-5' exonuclease [K02342; EC 2.7.7.7]
JG479_12995: 3'-5' exonuclease [K02342; EC 2.7.7.7]
JG479_13205: DNA polymerase III subunit chi [K02339; EC 2.7.7.7]
priA (JG479_01745): (GenBank) primosomal protein N' [K04066; EC 5.6.2.4]
priB (JG479_13305): (GenBank) primosomal replication protein N [K02686]
JG479_05445: primosomal replication protein [K04067]
